Valine, leucine and isoleucine degradation in an organism or community that the file does not name
Subsystem of SRR9274596.asm1 (Gibbons-Lab/2021_microbiome_course_data), a genome-scale metabolic model of an organism or community that the file does not name. It holds 9 reactions and 5 genes.
The model file names no subsystems; reactions are grouped by the subsystem or pathway that their identifiers have in BiGG, VMH, KEGG or MetaCyc, so a group may be only a fragment of its pathway.

1. 3-hydroxyacyl-CoA dehydratase (3-hydroxyisobutyryl-CoA) (mitochondria) (ECOAH12), EC 4.2.1.17
   2-Methylprop-2-enoyl-CoA + H2O => (S)-3-Hydroxyisobutyryl-CoA  (cytosol)
   Genes: k141_379_30

2. 2 Methylprop 2 enoyl CoA  2 Methylbut 2 enoyl CoA (ECOAH9ir), EC 4.2.1.17
   Trans-2-Methylbut-2-enoyl-CoA + H2O => (S)-3-Hydroxy-2-methylbutyryl-CoA  (cytosol)
   Genes: k141_379_30

3. 3 hydroxyacyl CoA dehydrogenase  2 Methylacetoacetyl CoA (HACD9), EC 1.1.1.178, 1.1.1.35
   (S)-3-Hydroxy-2-methylbutyryl-CoA + NAD+ <=> 2-Methyl-3-acetoacetyl-CoA + H+ + NADH  (cytosol)
   Genes: k141_376_52

4. 2-Methylacetyl-CoA thiolase (MACCOAT), EC 2.3.1.16, 2.3.1.9
   2-Methyl-3-acetoacetyl-CoA + CoA => Acetyl-CoA + Propanoyl-CoA  (cytosol)

5. Methylcrotonoyl-CoA carboxylase (MCCC), EC 6.4.1.4
   3-Methylbut-2-enoyl-CoA + ATP + Bicarbonate => 3-Methylglutaconyl-CoA + ADP + H+ + Phosphate  (cytosol)
   Genes: k141_71_2

6. Methylglutaconyl-CoA hydratase (MGCH), EC 4.2.1.18
   3-Methylglutaconyl-CoA + H2O <=> Hydroxymethylglutaryl CoA  (cytosol)

7. 2-oxoisovalerate dehydrogenase (acylating; 4-methyl-2-oxopentaoate) (OIVD1r), EC 1.2.1.25
   4-Methyl-2-oxopentanoate + CoA + NAD+ <=> CO2 + Isovaleryl-CoA + NADH  (cytosol)
   Genes: k141_437_31 or (k141_376_70 and k141_437_31)

8. 2-oxoisovalerate dehydrogenase (acylating; 3-methyl-2-oxobutanoate) (OIVD2), EC 1.2.1.25
   3-Methyl-2-oxobutanoate + CoA + NAD+ => CO2 + Isobutyryl-CoA + NADH  (cytosol)
   Genes: k141_437_31 or (k141_376_70 and k141_437_31)

9. 2-oxoisovalerate dehydrogenase (acylating; 3-methyl-2-oxopentanoate) (OIVD3), EC 1.2.1.25
   (S)-3-Methyl-2-oxopentanoate + CoA + NAD+ => 2-Methylbutanoyl-CoA + CO2 + NADH  (cytosol)
   Genes: k141_437_31 or (k141_376_70 and k141_437_31)

Genes: k141_379_30, k141_376_52, k141_71_2, k141_437_31, k141_376_70